1292.160 (emmamglass/PATHGENN): Cysteine and methionine metabolism
Organism: Staphylococcus warneri
26 reactions and 26 genes.
The model file names no subsystems; reactions are grouped by the subsystem or pathway that their identifiers have in BiGG, VMH, KEGG or MetaCyc, so a group may be only a fragment of its pathway.
Identifiers like swa:A284_11425 are KEGG genes, often of other species, which seem to stand in for this genome's matching genes.

1. L-Cystine L-Cysteine-Lyase (Deaminating) (rxn01735_c), EC 4.4.1.1, 4.4.1.8
   L-Cystine + H2O <-> Thiocysteine + NH3 + Pyruvate  (cytosol)
   Genes: swa:A284_11425 or swa:A284_11085 or fia:NA23_01565

2. Homoserine O-Succinyltransferase (rxn33981_c), EC 2.3.1.46
   Succinyl-CoA + L-Homoserine -> O-Succinyl-L-homoserine + CoA  (cytosol)
   Genes: swa:A284_00060

3. METBALT-RXN (rxn27994_c), EC 2.5.1.48, 4.3.1.-
   H2O + O-Succinyl-L-homoserine -> NH3 + Succinate + H+ + 2-Oxobutyrate  (cytosol)
   Genes: swa:A284_11420

4. O-Succinylhomoserine (Thiol)-Lyase (rxn28045_c), EC 2.5.1.48, 4.2.99.9
   L-Cysteine + O-Succinyl-L-homoserine -> Succinate + H+ + (2R)-2-azaniumyl-4-{[(2R)-2-azaniumyl-2-carboxylatoethyl]sulfanyl}butanoate  (cytosol)
   Genes: swa:A284_11420

5. Beta-cystathionase (rxn30634_c), EC 4.4.1.8
   (2R)-2-azaniumyl-4-{[(2R)-2-azaniumyl-2-carboxylatoethyl]sulfanyl}butanoate + H2O -> Homocysteine + NH3 + Pyruvate  (cytosol)
   Genes: swa:A284_11425 or fia:NA23_01565

6. 5-Methyltetrahydrofolate:L-homocysteine S-methyltransferase (rxn35345_c), EC 2.1.1.13
   5-Methyltetrahydrofolate + Homocysteine <-> L-Methionine + Tetrahydrofolate  (cytosol)
   Genes: daa:AKL17_2636 or sagr:SAIL_20510

7. Methionine Adenosyltransferase (rxn28979_c), EC 2.5.1.6
   H2O + ATP + L-Methionine -> Phosphate + PPi + S-Adenosyl-L-methionine + H+  (cytosol)
   Genes: sdo:SD1155_10940

8. DNA (cytosine-5-)-methyltransferase (rxn35283_c), EC 2.1.1.37
   DNA cytosine + S-Adenosyl-L-methionine <-> DNA 5-methylcytosine + S-Adenosyl-homocysteine + H+  (cytosol)
   Genes: ank:AnaeK_3948

9. S-Adenosyl-L-homocysteine homocysteinylribohydrolase (rxn00143_c), EC 3.2.2.9
   H2O + S-Adenosyl-homocysteine <-> S-Ribosylhomocysteine + Adenine  (cytosol)
   Genes: swa:A284_05725

10. 5'-methylthioadenosine nucleosidase (rxn30734_c), EC 3.2.2.16, 3.2.2.9
   5-Methylthioadenosine + H2O <-> 5-Methylthio-D-ribose + Adenine  (cytosol)
   Genes: swa:A284_05725

11. S-(5-deoxy-D-ribos-5-yl)-L-homocysteine homocysteine-lyase[(4S)-4,5-dihydroxypentan-2,3-dione-forming] (rxn14169_c), EC 4.4.1.21
   S-Ribosylhomocysteine -> N-(3-Oxododecanoyl)homoserine lactone + Homocysteine  (cytosol)
   Genes: sdo:SD1155_00380

12. 5-Methyltetrahydropteroyltriglutamate---Homocysteine S-Methyltransferase (rxn35284_c), EC 2.1.1.14
   Homocysteine + 5-Methyltetrahydropteroyltri-L-glutamate -> L-Methionine + Tetrahydropteroyltri-L-glutamate  (cytosol)
   Genes: swa:A284_11435

13. 2-keto-4-methylthiobutyrate transamination (rxn32249_c), EC 2.6.1.5, 2.6.1.57
   4-methylthio 2-oxobutyrate + L-Glutamate <-> 2-Oxoglutarate + L-Methionine  (cytosol)
   Genes: swa:A284_01665 or mdv:C5Q96_00430

14. L-Cysteate:2-oxoglutarate aminotransferase (rxn33740_c), EC 2.6.1.1
   L-Cysteate + 2-Oxoglutarate <-> 3-Sulfopyruvate + L-Glutamate  (cytosol)
   Genes: tphg:FUT81_09625

15. 3-Sulfino-L-Alanine:2-Oxoglutarate Aminotransferase (rxn33295_c), EC 2.6.1.1
   3-Sulfinoalanine + 2-Oxoglutarate <-> 3-Sulfinopyruvate + L-Glutamate  (cytosol)
   Genes: tphg:FUT81_09625

16. CGT (rxn34671_c), EC 2.6.1.1, 2.6.1.3
   Mercaptopyruvate + L-Glutamate <-> 2-Oxoglutarate + L-Cysteine  (cytosol)
   Genes: tphg:FUT81_09625

17. L-Cysteine Hydrogen-Sulfide-Lyase (Deaminating; Pyruvate-Forming) (rxn33352_c), EC 4.1.99.1, 4.4.1.1, 4.4.1.28
   L-Cysteine + H2O -> H2S + NH3 + Pyruvate + H+  (cytosol)
   Genes: swa:A284_11425 or swa:A284_11085 or fia:NA23_01565

18. Cysteine Synthase (rxn32343_c), EC 2.5.1.47, 2.5.1.65
   H2S + O-Acetyl-L-serine -> Acetate + L-Cysteine  (cytosol)
   Genes: pfla:Pflav_073950 or scar:DWB96_12090 or lmal:LM596_06435

19. O-Acetyl-L-Homoserine Succinate-Lyase (Adding Cysteine) (rxn33298_c), EC 2.5.1.48
   L-Cysteine + O-Acetyl-L-homoserine -> Acetate + H+ + Cystathionine  (cytosol)
   Genes: swa:A284_11420

20. O-Acetyl-L-Homoserine:Hydrogen Sulfide S-(3-Amino-3-Carboxypropyl)Transferase (rxn35281_c), EC 2.5.1.49, 4.2.99.10
   H2S + O-Acetyl-L-homoserine -> Acetate + Homocysteine  (cytosol)
   Genes: gfe:Gferi_06120

21. (R)-2-hydroxyacid:NAD+ oxidoreductase (rxn04934_c), EC 1.1.1.272, 1.1.1.337
   (2R)-3-Sulfolactate + NAD <-> NADH + H+ + 3-Sulfopyruvate  (cytosol)
   Genes: swa:A284_09860

22. L-methionine:oxidized-thioredoxin S-oxidoreductase (rxn06077_c), EC 1.8.4.13, 1.8.4.14
   trdox + H2O + L-Methionine <-> L-Methionine S-oxide + trdrd  (cytosol)
   Genes: swa:A284_05205

23. Acetyl-CoA:L-homoserine O-acetyltransferase (rxn01303_c), EC 2.3.1.31
   Acetyl-CoA + L-Homoserine -> O-Acetyl-L-homoserine + CoA  (cytosol)
   Genes: swa:A284_00060

24. Serine Acetyltransferase (rxn27109_c), EC 2.3.1.30
   Acetyl-CoA + L-Serine <-> CoA + O-Acetyl-L-serine  (cytosol)
   Genes: sdo:SD1155_05390 or mem:Memar_0453

25. L-Serine hydro-lyase (deaminating) (rxn00426_c), EC 4.3.1.17
   L-Serine <-> Dehydroalanine + H2O  (cytosol)
   Genes: swa:A284_01855 or swa:A284_01850

26. 3-Mercaptolactate:NAD+ oxidoreductase (rxn02228_c), EC 1.1.1.27
   3-Mercaptolactate + NAD <-> NADH + H+ + Mercaptopyruvate  (cytosol)
   Genes: sdo:SD1155_02755